Chlamydomonas reinhardtii strain CC-503_GCF_000002595.2.seed (wupeng1998/PEAR): Nitrogen metabolism
Organism: Chlamydomonas reinhardtii
6 reactions and 14 genes.
The model file names no subsystems; reactions are grouped by the subsystem or pathway that their identifiers have in BiGG, VMH, KEGG or MetaCyc, so a group may be only a fragment of its pathway.

reaction | equation | compartment | EC | gene rule | PMID
nitric-oxide:oxidized azurin oxidoreductase | H2O + NO + Oxidized azurin ⇌ 2 H+ + Nitrite + Reduced azurin | cytosol | 1.7.2.1 | XP_042921807.1 | -
Ammonia:ferredoxin oxidoreductase | 2 H2O + NH3 + 6 Oxidizedferredoxin ⇌ 8 H+ + Nitrite + 6 Reducedferredoxin | cytosol | 1.7.7.1 | XP_001696787.1 | -
nitric-oxide:ferricytochrome-c oxidoreductase | H2O + Cytochrome c3+ + NO ⇌ 2 H+ + Nitrite + Cytochrome c2+ | cytosol | 1.7.2.1 | XP_042921807.1 | -
carbonate hydro-lyase (carbon-dioxide-forming) | H+ + H2CO3 ⇌ H2O + CO2 | cytosol | 4.2.1.1 | XP_042924594.1 or XP_042917879.1 or XP_001697606.1 or XP_042924593.1 or XP_001703176.1 or XP_001692291.1 or XP_001692290.1 or XP_042921671.1 | -
ammonia:NAD+ oxidoreductase | H2O + NAD + NH3 ⇌ NADH + 2 H+ + Hydroxylamine | cytosol | 1.7.1.10, 1.7.99.1 | XP_001694671.1 or XP_001694454.1 or XP_001694571.1 or XP_001694756.1 | -
carbamate hydro-lyase | 2 H+ + Carbamate → CO2 + NH3 | cytosol | 3.5.1.110, 4.2.1.104 | - | -